One subsystem of AGORA2 Acinetobacter johnsonii CIP 64 6, a genome-scale metabolic model of Acinetobacter johnsonii CIP 64 6, version 2.01: 15 reactions and 20 genes.

reaction | equation | compartment | EC | gene rule | PMID
ATP phosphoribosyltransferase | ATP + 5-Phospho-alpha-D-ribose 1-diphosphate => Diphosphate + 1-(5-Phosphoribosyl)-ATP | cytosol | 2.4.2.17 | 1217663.3.1533_1.peg or 1217663.3.2152_2.peg | -
phosphoribosyl-ATP pyrophosphatase | H2O + 1-(5-Phosphoribosyl)-ATP => H+ + Diphosphate + 1-(5-Phosphoribosyl)-AMP | cytosol | 3.6.1.31 | 1217663.3.306_5_4.peg | -
phosphoribosyl-AMP cyclohydrolase | H2O + 1-(5-Phosphoribosyl)-AMP => 1-(5-Phosphoribosyl)-5-[(5-phosphoribosylamino)methylideneamino]imidazole-4-carboxamide | cytosol | 3.5.4.19 | 1217663.3.306_5_4.peg | -
1-(5-phosphoribosyl)-5-[(5-phosphoribosylamino)methylideneamino)imidazole-4-carboxamide isomerase | 1-(5-Phosphoribosyl)-5-[(5-phosphoribosylamino)methylideneamino]imidazole-4-carboxamide <=> 5-[(5-phospho-1-deoxyribulos-1-ylamino)methylideneamino]-1-(5-phosphoribosyl)imidazole-4-carboxamide | cytosol | 5.3.1.16 | 1217663.3.3275_6.peg | -
Imidazole-glycerol-3-phosphate synthase | L-glutamine + 5-[(5-phospho-1-deoxyribulos-1-ylamino)methylideneamino]-1-(5-phosphoribosyl)imidazole-4-carboxamide => 5-Amino-1-(5-Phospho-D-ribosyl)imidazole-4-carboxamide + D-erythro-1-(Imidazol-4-yl)glycerol 3-phosphate + L-glutamate + H+ | cytosol | 2.4.2.- | 1217663.3.3271_7.peg | -
imidazoleglycerol-phosphate dehydratase | D-erythro-1-(Imidazol-4-yl)glycerol 3-phosphate => H2O + 3-(Imidazol-4-yl)-2-oxopropyl phosphate | cytosol | 4.2.1.19 | 1217663.3.3270_8.peg | -
Histidinol-phosphate aminotransferase (EC 2.6.1.9) | 2-Oxoglutarate + L-Histidinol phosphate <=> L-glutamate + 3-(Imidazol-4-yl)-2-oxopropyl phosphate | cytosol | 2.6.1.9 | 1217663.3.1530_9.peg | -
formimidoylglutamase | N-Formimidoyl-L-glutamate + H2O + H+ => Formamide + L-glutamate | cytosol | 3.5.3.8 | F986_RS14670 | -
histidinol dehydrogenase | H2O + L-Histidinol + 2 NAD+ => 3 H+ + L-histidine + 2 NADH | cytosol | 1.1.1.23 | 1217663.3.1531_15.peg | -
Histidine Decarboxylase | H+ + L-histidine => CO2 + Histamine | cytosol | 4.1.1.22, 4.1.1.28 | WP_004691858.1 or F986_RS03260 | -
L-histidinol:NAD+ oxidoreductase | L-Histidinol + NAD+ <=> H+ + L-Histidinal + NADH | cytosol | - | (WP_004695012.1 or F986_RS10980) or (WP_004695012.1 or F986_RS10980) | -
L-histidinal:NAD+ oxidoreductase | H2O + L-Histidinal + NAD+ => 2 H+ + L-histidine + NADH | cytosol | - | (WP_004695012.1 or F986_RS10980) or (F986_RS10980 or WP_004695012.1) | -
Imidazole Acetaldeyde Dehydrogenase | H2O + imidazole-4-acetaldehyde + NAD+ => 2 H+ + imidazol-4-ylacetate + NADH | cytosol | 1.2.1.3 | F986_RS12320 or F986_RS10090 or F986_RS15755 or WP_004696782.1 | -
iad[c] amidohydrolase | H2O + Indole-3-acetamide => indole-3-acetate + Ammonium | cytosol | 3.5.1.4 | F986_RS07695 | -
N-Formyl-L-aspartate amidohydrolase | H2O + N-Formyl-L-aspartate <=> L-aspartate + Formate | cytosol | - | F986_RS03105 or WP_004691814.1 | -

Genes: 1217663.3.1533_1.peg, 1217663.3.2152_2.peg, F986_RS14670, WP_004691858.1, F986_RS03260, 1217663.3.1531_15.peg, WP_004695012.1, F986_RS10980, 1217663.3.1530_9.peg, 1217663.3.3271_7.peg, 1217663.3.3270_8.peg, F986_RS12320, F986_RS10090, F986_RS15755, WP_004696782.1, F986_RS07695, F986_RS03105, WP_004691814.1, 1217663.3.306_5_4.peg, 1217663.3.3275_6.peg

Subsystem: Histidine metabolism